De Novo Triacylglycerol Biosynthesis TG(8:0/16:0/i-14:0) (SMP0037243, PW038146)

Organism: Homo sapiens
Category: Metabolite Pathway / Metabolic

Description:
A triglyceride (TG, triacylglycerol, TAG, or triacylglyceride) is an ester derived from glycerol and three fatty acids. Triglycerides are the main constituents of body fat in humans and other animals, as well as vegetable fat. They are also present in the blood to enable the bidirectional transference of adipose fat and blood glucose from the liver, and are a major component of human skin oils. (Wikipedia) De novo biosynthesis of triglycerides is also known as the phosphatidic acid pathway, and it is mainly associated with the liver and adipose tissue. All membrane-localized enzymes are coloured dark green in the image. First, dihydroxyacetone phosphate (or glycerone phosphate) from glycolysis is used by the cytosolic enzyme glycerol-3-phosphate dehydrogenase [NAD(+)] to synthesize sn-glycerol 3-phosphate. Second, the mitochondrial outer membrane enzyme glycerol-3-phosphate acyltransferase esterifies an acyl-group to the sn-1 position of sn-glycerol 3-phosphate to form 1-acyl-sn-glycerol 3-phosphate (lysophosphatidic acid or LPA). The next three steps are localized to the endoplasmic reticulum membrane. The enzyme 1-acyl-sn-glycerol-3-phosphate acyltransferase converts LPA into phosphatidic acid (1,2-diacyl-sn-glycerol 3-phosphate) by esterifying an acyl-group to the sn-2 position of the glycerol backbone. Next, magnesium-dependent phosphatidate phosphatase catalyzes the conversion of phosphatidic acid into diacylglycerol. Last, the enzyme diacylglycerol O-acyltransferase synthesizes triacylglycerol from diacylglycerol and a fatty acyl-CoA.

Proteins:
Glycerol-3-phosphate acyltransferase 1, mitochondrial (GPAM, Q9HCL2); Glycerol-3-phosphate dehydrogenase [NAD(+)], cytoplasmic (GPD1, P21695); 1-acyl-sn-glycerol-3-phosphate acyltransferase alpha (AGPAT1, Q99943); Diacylglycerol O-acyltransferase 1 (DGAT1, O75907); Phosphatidate phosphatase LPIN1 (LPIN1, Q14693)

Metabolites:
Coenzyme A; DG(8:0/16:0/0:0); Dihydroxyacetone phosphate; Glycerol 3-phosphate; Hydrogen Ion; Isotetradecanoyl-CoA; LPA(8:0/0:0); NAD; NADH; Octanoyl-CoA; PA(8:0/16:0); Palmityl-CoA; Phosphate; TG(8:0/16:0/i-14:0); Water

Reactions and transport:
1. NADH + Dihydroxyacetone phosphate + Hydrogen Ion => NAD + Glycerol 3-phosphate; catalyst: Glycerol-3-phosphate dehydrogenase [NAD(+)], cytoplasmic (GPD1)
2. Octanoyl-CoA + Glycerol 3-phosphate => Coenzyme A + LPA(8:0/0:0); catalyst: Glycerol-3-phosphate acyltransferase 1, mitochondrial (GPAM)
3. LPA(8:0/0:0) + Palmityl-CoA => Coenzyme A + PA(8:0/16:0); catalyst: 1-acyl-sn-glycerol-3-phosphate acyltransferase alpha (AGPAT1)
4. Water + PA(8:0/16:0) => DG(8:0/16:0/0:0) + Phosphate; catalyst: Phosphatidate phosphatase LPIN1 (LPIN1)
5. Isotetradecanoyl-CoA + DG(8:0/16:0/0:0) => Coenzyme A + TG(8:0/16:0/i-14:0); catalyst: Diacylglycerol O-acyltransferase 1 (DGAT1)

Linked pathways:
Glycolysis via Dihydroxyacetone phosphate

References:
PMID 18238778, PMID 21873652, PMID 16214399, PMID 8944226, PMID 24549054, PMID 7772607, PMID 14702039, PMID 17974005